miBC2022_Pumilibacter_muris_CLA_AA_M08-draft (thh32/MiMiC2): FOLATE-SYN-GS1
Organism: an organism or community that the file does not name
5 reactions and 1 gene.

1. GTP 7,8-8,9-dihydrolase, EC 3.5.4.16
   H2O + GTP => 2 H+ + Formate + 7,8-Dihydroneopterin 3'-triphosphate  (cytosol)
   Genes: NODE_3_length_264418_cov_367.729160_136837_136277

2. formamidopyrimidine nucleoside triphosphate amidohydrolase, EC 3.5.4.16
   H2O + Formamidopyrimidine nucleoside triphosphate <=> H+ + Formate + 2,5-Diaminopyrimidine nucleoside triphosphate  (cytosol)
   Genes: NODE_3_length_264418_cov_367.729160_136837_136277

3. 2,5-Diaminopyrimidine nucleoside triphosphate mutase, EC 3.5.4.16
   2,5-Diaminopyrimidine nucleoside triphosphate <=> 2,5-Diamino-6-(5'-triphosphoryl-3',4'-trihydroxy-2'-oxopentyl)- amino-4-oxopyrimidine  (cytosol)
   Genes: NODE_3_length_264418_cov_367.729160_136837_136277

4. 2-Amino-4-hydroxy-6-(erythro-1,2,3-trihydroxypropyl) dihydropteridine triphosphate hydrolase, EC 3.5.4.16
   2,5-Diamino-6-(5'-triphosphoryl-3',4'-trihydroxy-2'-oxopentyl)- amino-4-oxopyrimidine => H2O + 7,8-Dihydroneopterin 3'-triphosphate  (cytosol)
   Genes: NODE_3_length_264418_cov_367.729160_136837_136277

5. GTP 8,9-hydrolase, EC 3.5.4.16
   H2O + GTP => H+ + Formamidopyrimidine nucleoside triphosphate  (cytosol)
   Genes: NODE_3_length_264418_cov_367.729160_136837_136277